Model Exported from COBRA Toolbox (emilpaulitz/PCM): Cyanoamino acid metabolism
Organism: an organism or community that the file does not name
4 reactions.

1. L-asparagine amidohydrolase, EC 3.5.1.1, 3.5.1.38, 3.5.5.4
   H2O, water + L-Asparagine + 0.446876 prot_standard → Aspartate + Ammonia  (chloroplast)
   Note: Evidence and GPR from Uniprot or BRENDA

2. L-asparagine hydro-lyase (3-cyanoalanine-forming), EC 3.5.5.4, 4.2.1.65
   H2O, water + 3-Cyano-L-alanine + 0.446876 prot_standard → L-Asparagine  (chloroplast)
   Note: Evidence and GPR from Uniprot or BRENDA

3. L-cysteine hydrogen-sulfide-lyase (adding HCN), EC 4.4.1.9
   Cysteine + Hydrogen cyanide + 0.446876 prot_standard → H+, proton + 3-Cyano-L-alanine + Hydrosulfide  (chloroplast)
   Note: Evidence and GPR from Uniprot or BRENDA

4. L-cysteine hydrogen-sulfide-lyase (adding HCN) (reversible), EC 4.4.1.9
   H+, proton + 3-Cyano-L-alanine + Hydrosulfide + 0.446876 prot_standard → Cysteine + Hydrogen cyanide  (chloroplast)
   Note: Evidence and GPR from Uniprot or BRENDA